1314.999 (emmamglass/PATHGENN): Drug metabolism - cytochrome P450
Organism: Streptococcus pyogenes
4 reactions and 5 genes.
The model file names no subsystems; reactions are grouped by the subsystem or pathway that their identifiers have in BiGG, VMH, KEGG or MetaCyc, so a group may be only a fragment of its pathway.
The model names genes by KEGG entries, such as std:SPPN_10495. These are probably homologs, not this organism's own genes.

- 2-Phenyl-1,3-propanediol monocarbamate + NAD <-> 3-Carbamoyl-2-phenylpropionaldehyde + NADH + H+ in the cytosol. 2-phenyl-1,3-propanediol monocarbamate:NAD+ oxidoreductase (EC 1.1.1.1), encoded by std:SPPN_10495 or cac:CA_C3375 or sph:MGAS10270_Spy0043.
- 4-Hydroxy-5-phenyltetrahydro-1,3-oxazin-2-one + NAD -> 5-Phenyl-1,3-oxazinane-2,4-dione + NADH + H+ in the cytosol. 4-hydroxy-5-phenyltetrahydro-1,3-oxazin-2-one:NAD+ oxidoreductase (EC 1.1.1.1), encoded by std:SPPN_10495 or cac:CA_C3375 or sph:MGAS10270_Spy0043.
- Aldophosphamide + NADH + H+ <-> Alcophosphamide + NAD in the cytosol. alcophosphamide:NAD+ oxidoreductase (EC 1.1.1.1), encoded by std:SPPN_10495 or cac:CA_C3375 or sph:MGAS10270_Spy0043.
- GSH + Aldophosphamide <-> 4-Glutathionyl cyclophosphamide + H2O in the cytosol. 4-Glutathionyl Cyclophosphamide Hydrolase (EC 2.5.1.18), encoded by sph:MGAS10270_Spy0778 or sar:SAR0971.

Genes: std:SPPN_10495, cac:CA_C3375, sph:MGAS10270_Spy0043, sph:MGAS10270_Spy0778, sar:SAR0971